pyruvate decarboxylation to acetyl CoA in an organism or community that the file does not name
Subsystem of GCA_010120595.1 (dienerlab/2026_strain_course), a genome-scale metabolic model of an organism or community that the file does not name. It holds 11 reactions and 8 genes.

reaction | equation | compartment | EC | gene rule | PMID
rxn00154_c0: pyruvate:NAD+ 2-oxidoreductase (CoA-acetylating) | Pyruvate + NAD + CoA -> CO2 + NADH + Acetyl-CoA | cytosol | 1.8.1.4 | CP038020_1_1610 and CP038020_1_1611 | -
rxn01871_c0: acetyl-CoA:enzyme N6-(dihydrolipoyl)lysine S-acetyltransferase | Acetyl-CoA + Dihydrolipoamide <-> CoA + S-Acetyldihydrolipoamide | cytosol | 2.3.1.12 | CP038020_1_1609 | -
rxn02342_c0: 2-(alpha-Hydroxyethyl)thiamine diphosphate:lipoamide | 2-Hydroxyethyl-ThPP + Lipoamide <-> TPP + S-Acetyldihydrolipoamide | cytosol | 1.2.4.1 | CP038020_1_1610 and CP038020_1_1611 | -
rxn00011_c0: pyruvate:thiamin diphosphate acetaldehydetransferase (decarboxylating) | H+ + Pyruvate + TPP -> CO2 + 2-Hydroxyethyl-ThPP | cytosol | 2.2.1.6 | (CP038020_1_1518 or CP038020_1_244) and CP038020_1_1610 and CP038020_1_1611 | -
rxn00908_c0: glycine synthase | NAD + Glycine + Tetrahydrofolate -> CO2 + NADH + NH3 + 5-10-Methylenetetrahydrofolate | cytosol | 1.8.1.4 | CP038020_1_1608 | -
rxn01241_c0: Dihydrolipoamide:NAD+ oxidoreductase | NAD + Dihydrolipoamide <-> H+ + NADH + Lipoamide | cytosol | 1.8.1.4 | CP038020_1_1075 or CP038020_1_1608 or CP038020_1_863 | -
rxn01242_c0: pyruvate:[dihydrolipoyllysine-residue acetyltransferase]-lipoyllysine 2-oxidoreductase (decarboxylating, acceptor-acetylating) | H+ + Pyruvate + Lipoamide -> CO2 + S-Acetyldihydrolipoamide | cytosol | 1.2.4.1 | CP038020_1_1610 and CP038020_1_1611 | -
rxn01418_c0: 2-oxoadipate dehydrogenase complex | H+ + NAD + CoA + 2-Oxoadipate -> CO2 + NADH + Glutaryl-CoA | cytosol | 1.8.1.4 | CP038020_1_1075 or CP038020_1_1608 or CP038020_1_863 | -
rxn06493_c0: dihydrolipoylprotein:NAD+ oxidoreductase | NAD + Dihydrolipolprotein <-> H+ + NADH + Lipoylprotein | cytosol | 1.8.1.4 | CP038020_1_1075 or CP038020_1_1608 or CP038020_1_863 | -
rxn08094_c0: 2-Oxoglutarate dehydrogenase complex | NAD + CoA + 2-Oxoglutarate -> CO2 + NADH + Succinyl-CoA | cytosol | 1.8.1.4 | CP038020_1_1075 or CP038020_1_1608 or CP038020_1_863 | -
rxn15694_c0: enzyme N6-(dihydrolipoyl)lysine:NAD+ oxidoreductase | NAD + Dihydrolipoamide-E <-> H+ + NADH + Enzyme N6-(lipoyl)lysine | cytosol | 1.8.1.4 | CP038020_1_1075 or CP038020_1_1608 or CP038020_1_863 | -

Genes: CP038020_1_1518, CP038020_1_244, CP038020_1_1610, CP038020_1_1611, CP038020_1_1608, CP038020_1_1075, CP038020_1_863, CP038020_1_1609